Riboflavin metabolism in Homo sapiens
Subsystem of Generic genome-scale metabolic model of Homo sapiens (QuantitativeBiology/ai-hackathon-humangem), a genome-scale metabolic model of Homo sapiens. It holds 7 reactions and 9 genes.

1. FAD nucleotidohydrolase, EC 3.6.1.9, 3.6.1.18
   FAD + H2O → AMP + FMN + 2 H+  (cytosol)
   Genes: ENPP3 or ENPP1
   Evidence: PMID 11579996, 11946484, 1315502, 5636362, 8881717, 9211338

2. riboflavin-5-phosphate phosphohydrolase, EC 3.1.3.2
   FMN + H2O → Pi + riboflavin  (cytosol)
   Genes: ACP3 or ACP4 or ACP7
   Evidence: PMID 12623014, 14630025

3. ATP:riboflavin 5'-phosphotransferase, EC 2.7.1.26
   ATP + riboflavin → ADP + FMN + H+  (cytosol)
   Genes: RFK
   Evidence: PMID 12623014, 14630025

4. ATP:FMN adenylyltransferase, EC 2.7.7.2
   ATP + FMN + H+ → FAD + PPi  (cytosol)
   Genes: FLAD1 or LENEP
   Evidence: PMID 16643857, 2157358, 6298797

5. FADH2:NAD+ oxidoreductase, EC 1.5.1.38
   FAD + H+ + NADH → FADH2 + NAD+  (cytosol)
   Evidence: PMID 10620517

6. FADH2:NADP+ oxidoreductase, EC 1.5.1.30
   FAD + H+ + NADPH → FADH2 + NADP+  (cytosol)
   Genes: BLVRB
   Evidence: PMID 10620517

7. MAR20117
   FAD + H2O → AMP + FMN + 2 H+  (peroxisome)
   Evidence: PMID 22185573